One subsystem of AGORA 1.03 Peptoniphilus indolicus ATCC 29427, a genome-scale metabolic model of Peptoniphilus indolicus ATCC 29427: 7 reactions and 6 genes.

1. (S)-Methylmalonyl-CoA hydrolase
   Water + (S)-methylmalonyl-CoA(5-) => Methylmalonate + Coenzyme A + proton  (cytosol)
   Genes: g.28898.CDS.1355

2. 3-Oxopropanoate:NADP+ oxidoreductase (decarboxylating, CoA-acetylating)
   Coenzyme A + 3-oxopropanoate + Nicotinamide adenine dinucleotide phosphate <=> proton + Malonyl-CoA + Nicotinamide adenine dinucleotide phosphate - reduced  (cytosol)
   Genes: g.28898.CDS.1348

3. Malonyl CoA pyruvate carboxytransferase
   Malonyl-CoA + pyruvate <=> Acetyl-CoA + Oxaloacetate  (cytosol)
   Genes: g.28898.CDS.553

4. S 2 Methyl 3 oxopropanoyl CoA pyruvate carboxyltransferase
   (S)-methylmalonyl-CoA(5-) + pyruvate <=> Oxaloacetate + Propanoyl-CoA  (cytosol)
   Genes: g.28898.CDS.553

5. Phosphate acetyltransferase, EC 2.3.1.222, 2.3.1.8
   hydrogenphosphate + Propanoyl-CoA => Coenzyme A + Propanoyl phosphate  (cytosol)
   Genes: g.28898.CDS.1644

6. Propionate kinase, EC 2.7.2.15
   ADP + Propanoyl phosphate <=> ATP + propionate  (cytosol)
   Genes: g.28898.CDS.1819

7. 2-Oxobutanoate formate lyase, EC 2.3.1, 2.3.1.54
   2-Oxobutanoate + Coenzyme A => Formate + Propanoyl-CoA  (cytosol)
   Genes: g.28898.CDS.443

Subsystem: Propanoate metabolism